Cysteine Metabolism in an organism or community that the file does not name
Subsystem of ML_bin_26_pep (JianfengLiu1/Biohydrogen_GEMs_iMeta), a genome-scale metabolic model of an organism or community that the file does not name. It holds 6 reactions and 7 genes.
The model file names no subsystems; reactions are grouped by the subsystem or pathway that their identifiers have in BiGG, VMH, KEGG or MetaCyc, so a group may be only a fragment of its pathway.

1. Alanyl aminopeptidase (cys-gly) (AMPTASECG), EC 3.4.11.1, 3.4.11.2, 3.4.11.23, 3.4.13.-, 3.4.13.18
   Cys Gly + H2O -> L-Cysteine + Glycine  (cytosol)
   Genes: ML_bin_26_GM001334 or ML_bin_26_GM002435
   Rhea 28783, 28784; KEGG R00899; MetaNetX MNXR95828

2. Cysteine Desulfhydrase (CYSDS), EC 4.4.1.1, 4.4.1.28, 4.4.1.8
   L-Cysteine + H2O -> Hydrogen sulfide + Ammonium + Pyruvate  (cytosol)
   Genes: ML_bin_26_GM001140 or ML_bin_26_GM001141
   Rhea 24931, 24932; KEGG R00782; MetaNetX MNXR96994

3. Cysteine synthase (CYSS), EC 2.5.1.47, 2.5.1.65
   O-Acetyl-L-serine + Hydrogen sulfide -> Acetate + L-Cysteine + H+  (cytosol)
   Genes: ML_bin_26_GM001138
   Rhea 14829, 14830; KEGG R00897; MetaNetX MNXR97007

4. Cysteine desulfurase (CYSDSF)
   L-Cysteine <-> L-Alanine + Sulfur  (cytosol)

5. 3',5'-bisphosphate nucleotidase (BPNT), EC 3.1.3.7, 3.1.3.97
   H2O + Adenosine 3',5'-bisphosphate -> AMP + Phosphate  (cytosol)
   Genes: ML_bin_26_GM001500
   Rhea 10040, 10041; KEGG R00188; MetaNetX MNXR96321

6. Serine O-acetyltransferase (SERAT), EC 2.3.1.30
   Acetyl-CoA + L-Serine <-> O-Acetyl-L-serine + CoA  (cytosol)
   Genes: ML_bin_26_GM000610
   Rhea 24560, 24561; KEGG R00586; MetaNetX MNXR104275